One subsystem of SRR9275262.asm1 (Gibbons-Lab/2021_microbiome_course_data), a genome-scale metabolic model of an organism or community that the file does not name: 7 reactions and 1 gene.
The model file names no subsystems; reactions are grouped by the subsystem or pathway that their identifiers have in BiGG, VMH, KEGG or MetaCyc, so a group may be only a fragment of its pathway.

reaction | equation | compartment | EC | gene rule | PMID
Hydrolysis of galactomannan | Galactomannan(n=4 repeat units mannose, alpha-1,4 man) + 3 H2O => D-Galactose + 3 D-Mannose | cytosol | - | k141_138_22 | -
Hydrolysis of galactomannan | Galactomannan(n=6 repeat units mannose, alpha-1,4 man) + 5 H2O => 2 D-Galactose + 4 D-Mannose | cytosol | - | k141_138_22 | -
Hydrolysis of glucomannan | Glucomannan (n=4 repeat units, glc beta-1,4 man) + 3 H2O => D-Glucose + 3 D-Mannose | cytosol | - | k141_138_22 | -
Hydrolysis of glucomannan | Glucomannan (n=6 repeat units, glc beta-1,4 man) + 5 H2O => 2 D-Glucose + 4 D-Mannose | cytosol | - | k141_138_22 | -
Mannase | H2O + Mannotetraose => D-Mannose + Mannotriose (beta-1,4) | cytosol | - | k141_138_22 | -
Mannase | H2O + Mannotriose (beta-1,4) => D-Mannose + Mannobiose (beta-1,4) | cytosol | - | k141_138_22 | -
Mannase | H2O + Mannobiose (beta-1,4) => 2 D-Mannose | cytosol | - | k141_138_22 | -

Subsystem: Mannan Metabolism